One subsystem of 1262869.0 (lanl/friendlyNets), a genome-scale metabolic model of Dialister sp. CAG:357: 6 reactions and 6 genes.
The model file names no subsystems; reactions are grouped by the subsystem or pathway that their identifiers have in BiGG, VMH, KEGG or MetaCyc, so a group may be only a fragment of its pathway.

1. 3-oxo-glutaryl-[acp] methyl ester synthase
   Malonyl-acp-methyl-ester + Malonyl-acyl-carrierprotein- ⇌ CO2 + ACP + 3-Ketoglutaryl-ACP-methyl-ester  (cytosol)
   Genes: CDD79212.1

2. 3-oxo-glutaryl-[acp] methyl ester reductase, EC 1.1.1.100
   3-Ketoglutaryl-ACP-methyl-ester + NADPH + H+ ⇌ 3-Hydroxyglutaryl-ACP-methyl-ester + NADP  (cytosol)
   Genes: CDD79207.1

3. RXN-11477, EC 4.2.1.59
   3-Hydroxyglutaryl-ACP-methyl-ester → Enoylglutaryl-ACP-methyl-esters + H2O  (cytosol)
   Genes: CDD81433.1

4. 3-oxo-pimeloyl-[acp] methyl ester reductase, EC 1.1.1.100
   3-Ketopimeloyl-ACP-methyl-esters + NADPH + H+ ⇌ NADP + 3-hydroxypimeloyl-ACP-methyl-esters  (cytosol)
   Genes: CDD79207.1

5. RXN-11481, EC 4.2.1.59
   3-hydroxypimeloyl-ACP-methyl-esters → Enoylpimeloyl-ACP-methyl-esters + H2O  (cytosol)
   Genes: CDD81433.1

6. biotin synthase, EC 2.8.1.6
   2 S-Adenosyl-L-methionine + L-Cysteine + Dethiobiotin → 2 5'-Deoxyadenosine + L-Alanine + 2 L-Methionine + BIOT  (cytosol)
   Genes: CDD81422.1 or CDD81421.1 or CDD81423.1

Subsystem: biotin biosynthesis I